Pyruvate metabolism in an organism or community that the file does not name
Subsystem of E. coli iJR904 (bioasp/meneco-pp), a genome-scale metabolic model of an organism or community that the file does not name. It holds 5 reactions.
The model file names no subsystems; reactions are grouped by the subsystem or pathway that their identifiers have in BiGG, VMH, KEGG or MetaCyc, so a group may be only a fragment of its pathway.

1. Acetate kinase, EC 2.7.2.1, 2.7.2.15
   Acetate + ATP C10H12N5O13P3 <=> ADP C10H12N5O10P2 + Acetyl phosphate  (cytosol)

2. Phosphotransacetylase, EC 2.3.1.8
   Acetyl-CoA + Phosphate <=> Acetyl phosphate + CoA  (cytosol)

3. Acetyl-CoA synthetase, EC 6.2.1.1
   Acetate + ATP C10H12N5O13P3 + CoA => Diphosphate + AMP C10H12N5O7P + Acetyl-CoA  (cytosol)

4. Pyruvate formate lyase, EC 2.3.1.54
   CoA + Pyruvate => Formate + Acetyl-CoA  (cytosol)

5. Formate-hydrogen lyase
   Formate + H+ => CO2 + Hydrogen  (cytosol)